Chloroalkane and chloroalkene degradation in Enterococcus faecalis DENG1
Subsystem of 1287066.3 (emmamglass/PATHGENN), a genome-scale metabolic model of Enterococcus faecalis DENG1. It holds 7 reactions and 6 genes.
The model file names no subsystems; reactions are grouped by the subsystem or pathway that their identifiers have in BiGG, VMH, KEGG or MetaCyc, so a group may be only a fragment of its pathway.
The model names genes by KEGG entries, such as mig:Metig_1419. These are probably homologs, not this organism's own genes.

- Ethyne + H2O + ATP + H+ + Reducedferredoxin <-> Ethylene + ADP + Phosphate + Oxidizedferredoxin in the cytosol. Reduced Ferredoxin:Acetylene Oxidoreductase (Atp-Hydrolysing) (EC 1.18.6.1), encoded by mig:Metig_1419.
- 2-Chloroethanal + H2O + NAD <-> Chloroacetic acid + NADH + 2 H+ in the cytosol. Chloroacetaldehyde:NAD+ oxidoreductase (EC 1.2.1.-, 1.2.1.3), encoded by efl:EF62_0622.
- cis-1,3-Dichloropropene + H2O <-> H+ + Cl- + cis-3-Chloro-2-propene-1-ol in the cytosol. cis-1,3-Dichloropropene chlorohydrolase (EC 3.8.1.5), encoded by dia:Dtpsy_1592.
- Dutch liquid + H2O <-> 2-Chloroethanol + H+ + Cl- in the cytosol. 1,2-Dichloroethane halidohydrolase (EC 3.8.1.5), encoded by dia:Dtpsy_1592.
- trans-1,3-Dichloropropene + H2O <-> trans-3-Chloro-2-propene-1-ol + H+ + Cl- in the cytosol. trans-1,3-Dichloropropene chlorohydrolase (EC 3.8.1.5), encoded by dia:Dtpsy_1592.
- cis-3-Chloro-2-propene-1-ol + NAD <-> NADH + H+ + cis-3-Chloroallyl aldehyde in the cytosol. cis-3-Chloro-2-propene-1-ol:NAD+ oxidoreductase (EC 1.1.1.1), encoded by btw:BF38_4662 or efl:EF62_1273 or efn:DENG_00115.
- cis-3-Chloroallyl aldehyde + H2O -> cis-3-Chloroacrylic acid + 3 H+ in the cytosol. rxn06890 (EC 1.2.1.3), encoded by efl:EF62_0622.

Genes: mig:Metig_1419, efl:EF62_0622, btw:BF38_4662, efl:EF62_1273, efn:DENG_00115, dia:Dtpsy_1592